Transport in Rhodotorula toruloides NP11 (part 8 of 19)
Subsystem of Rhodosporidium toruloides-GEM_v1.3.0 (SysBioChalmers/MESBcourse), a genome-scale metabolic model of Rhodotorula toruloides NP11. It holds 2736 reactions and 194 genes.
The model file names no subsystems; reactions are grouped by the subsystem or pathway that their identifiers have in BiGG, VMH, KEGG or MetaCyc, so a group may be only a fragment of its pathway.

871. 1-phosphatidyl-1D-myo-inositol 4-phosphate (1-18:0, 2-18:1) transport, cell envelope-cytoplasm (reversible)
   1-phosphatidyl-1D-myo-inositol 4-phosphate (1-18:0, 2-18:1) [cytoplasm] -> 1-phosphatidyl-1D-myo-inositol 4-phosphate (1-18:0, 2-18:1) [cell envelope]

872. 1-phosphatidyl-1D-myo-inositol 4-phosphate (1-18:0, 2-18:1) transport, cell envelope-endoplasmic reticulum membrane
   1-phosphatidyl-1D-myo-inositol 4-phosphate (1-18:0, 2-18:1) [cell envelope] -> 1-phosphatidyl-1D-myo-inositol 4-phosphate (1-18:0, 2-18:1) [endoplasmic reticulum membrane]

873. PI 4-P phosphatase (1-18:0, 2-18:1), endoplasmic reticulum membrane
   3.1697 prot_M7X4J7 [cytoplasm] + H2O [endoplasmic reticulum membrane] + 1-phosphatidyl-1D-myo-inositol 4-phosphate (1-18:0, 2-18:1) [endoplasmic reticulum membrane] -> phosphate [endoplasmic reticulum membrane] + 1-phosphatidyl-1D-myo-inositol (1-18:0, 2-18:1) [endoplasmic reticulum membrane]
   Genes: RHTO_02964

874. 1-phosphatidyl-1D-myo-inositol (1-18:0, 2-18:1) transport, ER membrane-cell envelope
   1-phosphatidyl-1D-myo-inositol (1-18:0, 2-18:1) [endoplasmic reticulum membrane] -> 1-phosphatidyl-1D-myo-inositol (1-18:0, 2-18:1) [cell envelope]

875. phosphatidylinositol 4-kinase (1-18:0, 2-18:1), cell envelope
   13.5591 prot_M7WHH3 [cytoplasm] + ATP [cell envelope] + 1-phosphatidyl-1D-myo-inositol (1-18:0, 2-18:1) [cell envelope] -> H+ [cell envelope] + ADP [cell envelope] + 1-phosphatidyl-1D-myo-inositol 4-phosphate (1-18:0, 2-18:1) [cell envelope]
   Genes: RHTO_03971

876. PI phospholipase B (1-18:0, 2-18:1), cell envelope
   0.0099225 prot_M7X2Q1 [cytoplasm] + 1-phosphatidyl-1D-myo-inositol (1-18:0, 2-18:1) [cell envelope] + H2O [cell envelope] -> H+ [cell envelope] + oleate [cell envelope] + 1-acylglycerophosphoinositol (18:0) [cell envelope]
   Genes: RHTO_04785

877. LPI phospholipase B (18:0), cell envelope
   0.0099225 prot_M7X2Q1 [cytoplasm] + H2O [cell envelope] + 1-acylglycerophosphoinositol (18:0) [cell envelope] -> sn-glycero-3-phosphoinositol [cell envelope] + H+ [cell envelope] + stearate [cell envelope]
   Genes: RHTO_04785

878. 1-phosphatidyl-1D-myo-inositol (1-18:0, 2-18:1) transport, ER membrane-cell envelope (reversible)
   1-phosphatidyl-1D-myo-inositol (1-18:0, 2-18:1) [cell envelope] -> 1-phosphatidyl-1D-myo-inositol (1-18:0, 2-18:1) [endoplasmic reticulum membrane]

879. 1-phosphatidyl-1D-myo-inositol (1-18:0, 2-18:1) transport, ER membrane-nucleus
   1-phosphatidyl-1D-myo-inositol (1-18:0, 2-18:1) [endoplasmic reticulum membrane] -> 1-phosphatidyl-1D-myo-inositol (1-18:0, 2-18:1) [nucleus]

880. phosphatidylinositol 4-kinase (1-18:0, 2-18:1), nucleus
   13.5591 prot_M7WHH3 [cytoplasm] + ATP [nucleus] + 1-phosphatidyl-1D-myo-inositol (1-18:0, 2-18:1) [nucleus] -> ADP [nucleus] + H+ [nucleus] + 1-phosphatidyl-1D-myo-inositol 4-phosphate (1-18:0, 2-18:1) [nucleus]
   Genes: RHTO_03971

881. PI 4-P 5-kinase (1-18:0, 2-18:1), nucleus
   1.61914 prot_M7WPA3 [cytoplasm] + ATP [nucleus] + 1-phosphatidyl-1D-myo-inositol 4-phosphate (1-18:0, 2-18:1) [nucleus] -> ADP [nucleus] + H+ [nucleus] + 1-phosphatidyl-1D-myo-inositol 4,5-bisphosphate (1-18:0, 2-18:1) [nucleus]
   Genes: RHTO_00646

882. PI 4,5-P2 phospholipase C (1-18:0, 2-18:1), nucleus
   0.033748 prot_M7XIS4 [cytoplasm] + H2O [nucleus] + 1-phosphatidyl-1D-myo-inositol 4,5-bisphosphate (1-18:0, 2-18:1) [nucleus] -> 1D-myo-inositol 1,4,5-trisphosphate [nucleus] + H+ [nucleus] + diglyceride (1-18:0, 2-18:1) [nucleus]
   Genes: RHTO_03876

883. 1-phosphatidyl-1D-myo-inositol 4,5-bisphosphate (1-18:0, 2-18:1) transport, cytoplasm-nucleus (reversible)
   1-phosphatidyl-1D-myo-inositol 4,5-bisphosphate (1-18:0, 2-18:1) [nucleus] -> 1-phosphatidyl-1D-myo-inositol 4,5-bisphosphate (1-18:0, 2-18:1) [cytoplasm]

884. 1-phosphatidyl-1D-myo-inositol 4,5-bisphosphate (1-18:0, 2-18:1) transport, cytoplasm-cell envelope
   1-phosphatidyl-1D-myo-inositol 4,5-bisphosphate (1-18:0, 2-18:1) [cytoplasm] -> 1-phosphatidyl-1D-myo-inositol 4,5-bisphosphate (1-18:0, 2-18:1) [cell envelope]

885. 1-phosphatidyl-1D-myo-inositol 4,5-bisphosphate (1-18:0, 2-18:1) transport, cytoplasm-cell envelope (reversible)
   1-phosphatidyl-1D-myo-inositol 4,5-bisphosphate (1-18:0, 2-18:1) [cell envelope] -> 1-phosphatidyl-1D-myo-inositol 4,5-bisphosphate (1-18:0, 2-18:1) [cytoplasm]

886. 1-phosphatidyl-1D-myo-inositol 4,5-bisphosphate (1-18:0, 2-18:1) transport, cytoplasm-endoplasmic reticulum membrane
   1-phosphatidyl-1D-myo-inositol 4,5-bisphosphate (1-18:0, 2-18:1) [cytoplasm] -> 1-phosphatidyl-1D-myo-inositol 4,5-bisphosphate (1-18:0, 2-18:1) [endoplasmic reticulum membrane]

887. 1-phosphatidyl-1D-myo-inositol 4,5-bisphosphate (1-18:0, 2-18:1) transport, cytoplasm-endoplasmic reticulum membrane (reversible)
   1-phosphatidyl-1D-myo-inositol 4,5-bisphosphate (1-18:0, 2-18:1) [endoplasmic reticulum membrane] -> 1-phosphatidyl-1D-myo-inositol 4,5-bisphosphate (1-18:0, 2-18:1) [cytoplasm]

888. 1-phosphatidyl-1D-myo-inositol 4,5-bisphosphate (1-18:0, 2-18:1) transport, cytoplasm-nucleus
   1-phosphatidyl-1D-myo-inositol 4,5-bisphosphate (1-18:0, 2-18:1) [cytoplasm] -> 1-phosphatidyl-1D-myo-inositol 4,5-bisphosphate (1-18:0, 2-18:1) [nucleus]

889. 1-phosphatidyl-1D-myo-inositol (1-18:0, 2-18:1) transport, ER membrane-nucleus (reversible)
   1-phosphatidyl-1D-myo-inositol (1-18:0, 2-18:1) [nucleus] -> 1-phosphatidyl-1D-myo-inositol (1-18:0, 2-18:1) [endoplasmic reticulum membrane]

890. 1-phosphatidyl-1D-myo-inositol (1-18:0, 2-18:1) transport, ER membrane-cytoplasm
   1-phosphatidyl-1D-myo-inositol (1-18:0, 2-18:1) [endoplasmic reticulum membrane] -> 1-phosphatidyl-1D-myo-inositol (1-18:0, 2-18:1) [cytoplasm]

891. 1-phosphatidyl-1D-myo-inositol (1-18:0, 2-18:1) transport, ER membrane-cytoplasm (reversible)
   1-phosphatidyl-1D-myo-inositol (1-18:0, 2-18:1) [cytoplasm] -> 1-phosphatidyl-1D-myo-inositol (1-18:0, 2-18:1) [endoplasmic reticulum membrane]

892. 1-phosphatidyl-1D-myo-inositol (1-18:0, 2-18:1) [endoplasmic reticulum membrane] SLIME rxn
   1-phosphatidyl-1D-myo-inositol (1-18:0, 2-18:1) [endoplasmic reticulum membrane] -> 0.86512 1-phosphatidyl-1D-myo-inositol backbone [cytoplasm] + 0.28448 C18:0 chain [cytoplasm] + 0.28246 C18:1 chain [cytoplasm]

893. 1-phosphatidyl-1D-myo-inositol 4-phosphate (1-18:0, 2-18:1) transport, cell envelope-endoplasmic reticulum membrane (reversible)
   1-phosphatidyl-1D-myo-inositol 4-phosphate (1-18:0, 2-18:1) [endoplasmic reticulum membrane] -> 1-phosphatidyl-1D-myo-inositol 4-phosphate (1-18:0, 2-18:1) [cell envelope]

894. 1-phosphatidyl-1D-myo-inositol 3,5-bisphosphate (1-18:0, 2-18:1) transport, vacuolar membrane-cell envelope (reversible)
   1-phosphatidyl-1D-myo-inositol 3,5-bisphosphate (1-18:0, 2-18:1) [cell envelope] -> 1-phosphatidyl-1D-myo-inositol 3,5-bisphosphate (1-18:0, 2-18:1) [vacuolar membrane]

895. 1-phosphatidyl-1D-myo-inositol (1-18:0, 2-18:1) transport, ER membrane-vacuolar membrane (reversible)
   1-phosphatidyl-1D-myo-inositol (1-18:0, 2-18:1) [vacuolar membrane] -> 1-phosphatidyl-1D-myo-inositol (1-18:0, 2-18:1) [endoplasmic reticulum membrane]

896. PS synthase (1-18:0, 2-18:1), endoplasmic reticulum membrane
   0.0274051 prot_M7X711 [cytoplasm] + CDP-diacylglycerol (1-18:0, 2-18:1) [endoplasmic reticulum membrane] + L-serine [endoplasmic reticulum membrane] -> H+ [endoplasmic reticulum membrane] + CMP [endoplasmic reticulum membrane] + phosphatidyl-L-serine (1-18:0, 2-18:1) [endoplasmic reticulum membrane]
   Genes: RHTO_00574

897. phosphatidyl-L-serine (1-18:0, 2-18:1) transport, ER membrane-mitochondrial membrane
   phosphatidyl-L-serine (1-18:0, 2-18:1) [endoplasmic reticulum membrane] -> phosphatidyl-L-serine (1-18:0, 2-18:1) [mitochondrial membrane]

898. PS decarboxylase (1-18:0, 2-18:1), mitochondrial membrane
   0.0469742 prot_M7WX25 [cytoplasm] + H+ [mitochondrial membrane] + phosphatidyl-L-serine (1-18:0, 2-18:1) [mitochondrial membrane] -> CO2 [mitochondrial membrane] + phosphatidylethanolamine (1-18:0, 2-18:1) [mitochondrial membrane]
   Genes: RHTO_07994

899. phosphatidyl-L-serine (1-18:0, 2-18:1) transport, ER membrane-mitochondrial membrane (reversible)
   phosphatidyl-L-serine (1-18:0, 2-18:1) [mitochondrial membrane] -> phosphatidyl-L-serine (1-18:0, 2-18:1) [endoplasmic reticulum membrane]

900. phosphatidyl-L-serine (1-18:0, 2-18:1) transport, ER membrane-vacuolar membrane
   phosphatidyl-L-serine (1-18:0, 2-18:1) [endoplasmic reticulum membrane] -> phosphatidyl-L-serine (1-18:0, 2-18:1) [vacuolar membrane]

901. PS decarboxylase (1-18:0, 2-18:1), vacuolar membrane
   2.02566 prot_M7WLZ2 [cytoplasm] + H+ [vacuolar membrane] + phosphatidyl-L-serine (1-18:0, 2-18:1) [vacuolar membrane] -> CO2 [vacuolar membrane] + phosphatidylethanolamine (1-18:0, 2-18:1) [vacuolar membrane]
   Genes: RHTO_01587

902. phosphatidyl-L-serine (1-18:0, 2-18:1) transport, ER membrane-vacuolar membrane (reversible)
   phosphatidyl-L-serine (1-18:0, 2-18:1) [vacuolar membrane] -> phosphatidyl-L-serine (1-18:0, 2-18:1) [endoplasmic reticulum membrane]

903. phosphatidyl-L-serine (1-18:0, 2-18:1) transport, ER membrane-cell envelope
   phosphatidyl-L-serine (1-18:0, 2-18:1) [endoplasmic reticulum membrane] -> phosphatidyl-L-serine (1-18:0, 2-18:1) [cell envelope]

904. PS phospholipase B (1-18:0, 2-18:1), cell envelope
   0.0099225 prot_M7X2Q1 [cytoplasm] + H2O [cell envelope] + phosphatidyl-L-serine (1-18:0, 2-18:1) [cell envelope] -> H+ [cell envelope] + oleate [cell envelope] + 1-acylglycerophosphoserine (18:0) [cell envelope]
   Genes: RHTO_04785

905. LPS phospholipase B (18:0), cell envelope
   0.0099225 prot_M7X2Q1 [cytoplasm] + H2O [cell envelope] + 1-acylglycerophosphoserine (18:0) [cell envelope] -> H+ [cell envelope] + stearate [cell envelope] + sn-glycero-3-phosphoserine [cell envelope]
   Genes: RHTO_04785

906. phosphatidyl-L-serine (1-18:0, 2-18:1) transport, ER membrane-cell envelope (reversible)
   phosphatidyl-L-serine (1-18:0, 2-18:1) [cell envelope] -> phosphatidyl-L-serine (1-18:0, 2-18:1) [endoplasmic reticulum membrane]

907. phosphatidyl-L-serine (1-18:0, 2-18:1) [endoplasmic reticulum membrane] SLIME rxn
   phosphatidyl-L-serine (1-18:0, 2-18:1) [endoplasmic reticulum membrane] -> 0.79006 phosphatidyl-L-serine backbone [endoplasmic reticulum membrane] + 0.28448 C18:0 chain [cytoplasm] + 0.28246 C18:1 chain [cytoplasm]

908. CDP transport, cytoplasm-ER membrane (reversible)
   CDP [endoplasmic reticulum membrane] -> CDP [cytoplasm]
   Note: Modeling reaction required for intercellular transport, gene unknown

909. CDP transport
   CDP [cytoplasm] -> CDP [nucleus]
   Note: Modeling reaction required for intercellular transport, gene unknown

910. CDP transport (reversible)
   CDP [nucleus] -> CDP [cytoplasm]
   Note: Modeling reaction required for intercellular transport, gene unknown

911. CDP transport, cytoplasm-ER membrane
   CDP [cytoplasm] -> CDP [endoplasmic reticulum membrane]
   Note: Modeling reaction required for intercellular transport, gene unknown

912. PA kinase (1-18:0, 2-18:1), vacuolar membrane
   0.684661 prot_standard [cytoplasm] + phosphatidate (1-18:0, 2-18:1) [vacuolar membrane] + ATP [vacuolar membrane] -> ADP [vacuolar membrane] + 1,2-diacylglycerol 3-diphosphate (1-18:0, 2-18:1) [vacuolar membrane]

913. DGPP phosphatase (1-18:0, 2-18:1), vacuolar membrane
   0.556899 prot_M7XV48 [cytoplasm] + H2O [vacuolar membrane] + 1,2-diacylglycerol 3-diphosphate (1-18:0, 2-18:1) [vacuolar membrane] -> phosphate [vacuolar membrane] + phosphatidate (1-18:0, 2-18:1) [vacuolar membrane] + H+ [vacuolar membrane]
   Genes: RHTO_06122

914. phosphatidate (1-18:0, 2-18:1) transport, ER membrane-vacuolar membrane (reversible)
   phosphatidate (1-18:0, 2-18:1) [vacuolar membrane] -> phosphatidate (1-18:0, 2-18:1) [endoplasmic reticulum membrane]

915. PA kinase (1-18:0, 2-18:1), vacuolar membrane (reversible)
   0.684661 prot_standard [cytoplasm] + ADP [vacuolar membrane] + 1,2-diacylglycerol 3-diphosphate (1-18:0, 2-18:1) [vacuolar membrane] -> phosphatidate (1-18:0, 2-18:1) [vacuolar membrane] + ATP [vacuolar membrane]

916. phosphatidylcholine (1-18:0, 2-18:1) transport, ER membrane-cell envelope (reversible)
   phosphatidylcholine (1-18:0, 2-18:1) [cell envelope] -> phosphatidylcholine (1-18:0, 2-18:1) [endoplasmic reticulum membrane]

917. 1-acylglycerophosphoethanolamine (16:0) transport, ER membrane-lipid particle
   1-acylglycerophosphoethanolamine (16:0) [endoplasmic reticulum membrane] -> 1-acylglycerophosphoethanolamine (16:0) [lipid particle]

918. 1-acylglycerophosphoethanolamine (16:0) transport, ER membrane-lipid particle (reversible)
   1-acylglycerophosphoethanolamine (16:0) [lipid particle] -> 1-acylglycerophosphoethanolamine (16:0) [endoplasmic reticulum membrane]

919. lysoPE (1-16:0) linoleoyl-CoA acyltransferase, lipid particle
   linoleoyl-CoA [lipid particle] + 11.9317 prot_M7XUQ9 [cytoplasm] + 1-acylglycerophosphoethanolamine (16:0) [lipid particle] -> phosphatidylethanolamine (1-16:0, 2-18:2) [lipid particle] + CoA [lipid particle]
   Genes: RHTO_07037

920. PE phospholipase A2 (1-16:0, 2-18:2), lipid particle
   phosphatidylethanolamine (1-16:0, 2-18:2) [lipid particle] + 0.842117 prot_M7X1I9 [cytoplasm] + H2O [lipid particle] -> linoleate [lipid particle] + H+ [lipid particle] + 1-acylglycerophosphoethanolamine (16:0) [lipid particle]
   Genes: RHTO_07034

921. lysoPE (1-16:0) linolenoyl-CoA acyltransferase, lipid particle
   linolenoyl-CoA [lipid particle] + 2.4025 prot_M7XUQ9 [cytoplasm] + 1-acylglycerophosphoethanolamine (16:0) [lipid particle] -> phosphatidylethanolamine (1-16:0, 2-18:3) [lipid particle] + CoA [lipid particle]
   Genes: RHTO_07037

922. PE phospholipase A2 (1-16:0, 2-18:3), lipid particle
   phosphatidylethanolamine (1-16:0, 2-18:3) [lipid particle] + 0.842117 prot_M7X1I9 [cytoplasm] + H2O [lipid particle] -> linolenate [lipid particle] + H+ [lipid particle] + 1-acylglycerophosphoethanolamine (16:0) [lipid particle]
   Genes: RHTO_07034

923. phosphatidylethanolamine (1-16:0, 2-18:3) transport, ER membrane-lipid particle (reversible)
   phosphatidylethanolamine (1-16:0, 2-18:3) [lipid particle] -> phosphatidylethanolamine (1-16:0, 2-18:3) [endoplasmic reticulum membrane]

924. PE methyltransferase (1-16:0, 2-18:3), endoplasmic reticulum membrane
   phosphatidylethanolamine (1-16:0, 2-18:3) [endoplasmic reticulum membrane] + 0.0306568 prot_M7WQ32 [cytoplasm] + S-adenosyl-L-methionine [endoplasmic reticulum membrane] -> phosphatidyl-N-methylethanolamine (1-16:0, 2-18:3) [endoplasmic reticulum membrane] + H+ [endoplasmic reticulum membrane] + S-adenosyl-L-homocysteine [endoplasmic reticulum membrane]
   Genes: RHTO_03783

925. phosphatidyl-N-methylethanolamine methyltransferase (1-16:0, 2-18:3), endoplasmic reticulum membrane
   phosphatidyl-N-methylethanolamine (1-16:0, 2-18:3) [endoplasmic reticulum membrane] + 0.0306568 prot_M7WQ32 [cytoplasm] + S-adenosyl-L-methionine [endoplasmic reticulum membrane] -> phosphatidyl-N,N-dimethylethanolamine (1-16:0, 2-18:3) [endoplasmic reticulum membrane] + H+ [endoplasmic reticulum membrane] + S-adenosyl-L-homocysteine [endoplasmic reticulum membrane]
   Genes: RHTO_03783

926. phosphatidyl-N,N-dimethylethanolamine methyltransferase (1-16:0, 2-18:3), endoplasmic reticulum membrane
   phosphatidyl-N,N-dimethylethanolamine (1-16:0, 2-18:3) [endoplasmic reticulum membrane] + 0.0306568 prot_M7WQ32 [cytoplasm] + S-adenosyl-L-methionine [endoplasmic reticulum membrane] -> phosphatidylcholine (1-16:0, 2-18:3) [endoplasmic reticulum membrane] + H+ [endoplasmic reticulum membrane] + S-adenosyl-L-homocysteine [endoplasmic reticulum membrane]
   Genes: RHTO_03783

927. phosphatidylethanolamine (1-16:0, 2-18:3) transport, ER membrane-cell envelope
   phosphatidylethanolamine (1-16:0, 2-18:3) [endoplasmic reticulum membrane] -> phosphatidylethanolamine (1-16:0, 2-18:3) [cell envelope]

928. PE phospholipase B (1-16:0, 2-18:3), cell envelope
   phosphatidylethanolamine (1-16:0, 2-18:3) [cell envelope] + 0.0099225 prot_M7X2Q1 [cytoplasm] + H2O [cell envelope] -> linolenate [cell envelope] + H+ [cell envelope] + 1-acylglycerophosphoethanolamine (16:0) [cell envelope]
   Genes: RHTO_04785

929. phosphatidylethanolamine (1-16:0, 2-18:3) transport, ER membrane-cell envelope (reversible)
   phosphatidylethanolamine (1-16:0, 2-18:3) [cell envelope] -> phosphatidylethanolamine (1-16:0, 2-18:3) [endoplasmic reticulum membrane]

930. phosphatidylethanolamine (1-16:0, 2-18:3) transport, ER membrane-lipid particle
   phosphatidylethanolamine (1-16:0, 2-18:3) [endoplasmic reticulum membrane] -> phosphatidylethanolamine (1-16:0, 2-18:3) [lipid particle]

931. phosphatidylethanolamine (1-16:0, 2-18:3) transport, ER membrane-mitochondrial membrane
   phosphatidylethanolamine (1-16:0, 2-18:3) [endoplasmic reticulum membrane] -> phosphatidylethanolamine (1-16:0, 2-18:3) [mitochondrial membrane]

932. phosphatidylethanolamine (1-16:0, 2-18:3) transport, ER membrane-mitochondrial membrane (reversible)
   phosphatidylethanolamine (1-16:0, 2-18:3) [mitochondrial membrane] -> phosphatidylethanolamine (1-16:0, 2-18:3) [endoplasmic reticulum membrane]

933. phosphatidylethanolamine (1-16:0, 2-18:3) transport, ER membrane-vacuolar membrane
   phosphatidylethanolamine (1-16:0, 2-18:3) [endoplasmic reticulum membrane] -> phosphatidylethanolamine (1-16:0, 2-18:3) [vacuolar membrane]

934. phosphatidylethanolamine (1-16:0, 2-18:3) transport, ER membrane-vacuolar membrane (reversible)
   phosphatidylethanolamine (1-16:0, 2-18:3) [vacuolar membrane] -> phosphatidylethanolamine (1-16:0, 2-18:3) [endoplasmic reticulum membrane]

935. phosphatidylethanolamine (1-16:0, 2-18:3) [endoplasmic reticulum membrane] SLIME rxn
   phosphatidylethanolamine (1-16:0, 2-18:3) [endoplasmic reticulum membrane] -> 0.27843 C18:3 chain [cytoplasm] + 0.71396 phosphatidylethanolamine backbone [cytoplasm] + 0.25642 C16:0 chain [cytoplasm]

936. phosphatidylethanolamine (1-16:0, 2-18:2) transport, ER membrane-lipid particle (reversible)
   phosphatidylethanolamine (1-16:0, 2-18:2) [lipid particle] -> phosphatidylethanolamine (1-16:0, 2-18:2) [endoplasmic reticulum membrane]

937. PE methyltransferase (1-16:0, 2-18:2), endoplasmic reticulum membrane
   phosphatidylethanolamine (1-16:0, 2-18:2) [endoplasmic reticulum membrane] + 0.0306568 prot_M7WQ32 [cytoplasm] + S-adenosyl-L-methionine [endoplasmic reticulum membrane] -> phosphatidyl-N-methylethanolamine (1-16:0, 2-18:2) [endoplasmic reticulum membrane] + H+ [endoplasmic reticulum membrane] + S-adenosyl-L-homocysteine [endoplasmic reticulum membrane]
   Genes: RHTO_03783

938. phosphatidyl-N-methylethanolamine methyltransferase (1-16:0, 2-18:2), endoplasmic reticulum membrane
   phosphatidyl-N-methylethanolamine (1-16:0, 2-18:2) [endoplasmic reticulum membrane] + 0.0306568 prot_M7WQ32 [cytoplasm] + S-adenosyl-L-methionine [endoplasmic reticulum membrane] -> phosphatidyl-N,N-dimethylethanolamine (1-16:0, 2-18:2) [endoplasmic reticulum membrane] + H+ [endoplasmic reticulum membrane] + S-adenosyl-L-homocysteine [endoplasmic reticulum membrane]
   Genes: RHTO_03783

939. phosphatidyl-N,N-dimethylethanolamine methyltransferase (1-16:0, 2-18:2), endoplasmic reticulum membrane
   phosphatidyl-N,N-dimethylethanolamine (1-16:0, 2-18:2) [endoplasmic reticulum membrane] + 0.0306568 prot_M7WQ32 [cytoplasm] + S-adenosyl-L-methionine [endoplasmic reticulum membrane] -> phosphatidylcholine (1-16:0, 2-18:2) [endoplasmic reticulum membrane] + H+ [endoplasmic reticulum membrane] + S-adenosyl-L-homocysteine [endoplasmic reticulum membrane]
   Genes: RHTO_03783

940. phosphatidylethanolamine (1-16:0, 2-18:2) transport, ER membrane-cell envelope
   phosphatidylethanolamine (1-16:0, 2-18:2) [endoplasmic reticulum membrane] -> phosphatidylethanolamine (1-16:0, 2-18:2) [cell envelope]

941. PE phospholipase B (1-16:0, 2-18:2), cell envelope
   phosphatidylethanolamine (1-16:0, 2-18:2) [cell envelope] + 0.0099225 prot_M7X2Q1 [cytoplasm] + H2O [cell envelope] -> linoleate [cell envelope] + H+ [cell envelope] + 1-acylglycerophosphoethanolamine (16:0) [cell envelope]
   Genes: RHTO_04785

942. phosphatidylethanolamine (1-16:0, 2-18:2) transport, ER membrane-cell envelope (reversible)
   phosphatidylethanolamine (1-16:0, 2-18:2) [cell envelope] -> phosphatidylethanolamine (1-16:0, 2-18:2) [endoplasmic reticulum membrane]

943. phosphatidylethanolamine (1-16:0, 2-18:2) transport, ER membrane-lipid particle
   phosphatidylethanolamine (1-16:0, 2-18:2) [endoplasmic reticulum membrane] -> phosphatidylethanolamine (1-16:0, 2-18:2) [lipid particle]

944. phosphatidylethanolamine (1-16:0, 2-18:2) transport, ER membrane-mitochondrial membrane
   phosphatidylethanolamine (1-16:0, 2-18:2) [endoplasmic reticulum membrane] -> phosphatidylethanolamine (1-16:0, 2-18:2) [mitochondrial membrane]

945. phosphatidylethanolamine (1-16:0, 2-18:2) transport, ER membrane-mitochondrial membrane (reversible)
   phosphatidylethanolamine (1-16:0, 2-18:2) [mitochondrial membrane] -> phosphatidylethanolamine (1-16:0, 2-18:2) [endoplasmic reticulum membrane]

946. phosphatidylethanolamine (1-16:0, 2-18:2) transport, ER membrane-vacuolar membrane
   phosphatidylethanolamine (1-16:0, 2-18:2) [endoplasmic reticulum membrane] -> phosphatidylethanolamine (1-16:0, 2-18:2) [vacuolar membrane]

947. phosphatidylethanolamine (1-16:0, 2-18:2) transport, ER membrane-vacuolar membrane (reversible)
   phosphatidylethanolamine (1-16:0, 2-18:2) [vacuolar membrane] -> phosphatidylethanolamine (1-16:0, 2-18:2) [endoplasmic reticulum membrane]

948. phosphatidylethanolamine (1-16:0, 2-18:2) [endoplasmic reticulum membrane] SLIME rxn
   phosphatidylethanolamine (1-16:0, 2-18:2) [endoplasmic reticulum membrane] -> 0.28044 C18:2 chain [cytoplasm] + 0.71597 phosphatidylethanolamine backbone [cytoplasm] + 0.25642 C16:0 chain [cytoplasm]

949. PA kinase (1-16:0, 2-18:1), vacuolar membrane
   0.684661 prot_standard [cytoplasm] + phosphatidate (1-16:0, 2-18:1) [vacuolar membrane] + ATP [vacuolar membrane] -> ADP [vacuolar membrane] + 1,2-diacylglycerol 3-diphosphate (1-16:0, 2-18:1) [vacuolar membrane]

950. DGPP phosphatase (1-16:0, 2-18:1), vacuolar membrane
   0.556899 prot_M7XV48 [cytoplasm] + H2O [vacuolar membrane] + 1,2-diacylglycerol 3-diphosphate (1-16:0, 2-18:1) [vacuolar membrane] -> phosphate [vacuolar membrane] + phosphatidate (1-16:0, 2-18:1) [vacuolar membrane] + H+ [vacuolar membrane]
   Genes: RHTO_06122

951. phosphatidate (1-16:0, 2-18:1) transport, ER membrane-vacuolar membrane (reversible)
   phosphatidate (1-16:0, 2-18:1) [vacuolar membrane] -> phosphatidate (1-16:0, 2-18:1) [endoplasmic reticulum membrane]

952. PA kinase (1-16:0, 2-18:1), vacuolar membrane (reversible)
   0.684661 prot_standard [cytoplasm] + ADP [vacuolar membrane] + 1,2-diacylglycerol 3-diphosphate (1-16:0, 2-18:1) [vacuolar membrane] -> phosphatidate (1-16:0, 2-18:1) [vacuolar membrane] + ATP [vacuolar membrane]

953. phosphatidylcholine (1-18:0, 2-18:3) transport, ER membrane-cell envelope
   phosphatidylcholine (1-18:0, 2-18:3) [endoplasmic reticulum membrane] -> phosphatidylcholine (1-18:0, 2-18:3) [cell envelope]

954. PC phospholipase B (1-18:0, 2-18:3), cell envelope
   phosphatidylcholine (1-18:0, 2-18:3) [cell envelope] + 0.0099225 prot_M7X2Q1 [cytoplasm] + H2O [cell envelope] -> linolenate [cell envelope] + H+ [cell envelope] + 1-acylglycerophosphocholine (18:0) [cell envelope]
   Genes: RHTO_04785

955. PC phospholipase D (1-18:0, 2-18:3), cell envelope
   phosphatidylcholine (1-18:0, 2-18:3) [cell envelope] + 0.150903 prot_M7X6P0 [cytoplasm] + H2O [cell envelope] -> phosphatidate (1-18:0, 2-18:3) [cell envelope] + choline [cell envelope] + H+ [cell envelope]
   Genes: RHTO_04526

956. PC phospholipase D (1-18:0, 2-18:3), cell envelope
   phosphatidylcholine (1-18:0, 2-18:3) [cell envelope] + 0.360377 prot_M7WKV3 [cytoplasm] + H2O [cell envelope] -> phosphatidate (1-18:0, 2-18:3) [cell envelope] + choline [cell envelope] + H+ [cell envelope]
   Genes: RHTO_05769

957. phosphatidylcholine (1-18:0, 2-18:3) transport, ER membrane-cell envelope (reversible)
   phosphatidylcholine (1-18:0, 2-18:3) [cell envelope] -> phosphatidylcholine (1-18:0, 2-18:3) [endoplasmic reticulum membrane]

958. phosphatidylcholine (1-18:0, 2-18:3) transport, ER membrane-lipid particle
   phosphatidylcholine (1-18:0, 2-18:3) [endoplasmic reticulum membrane] -> phosphatidylcholine (1-18:0, 2-18:3) [lipid particle]

959. phosphatidylcholine (1-18:0, 2-18:3) transport, ER membrane-lipid particle (reversible)
   phosphatidylcholine (1-18:0, 2-18:3) [lipid particle] -> phosphatidylcholine (1-18:0, 2-18:3) [endoplasmic reticulum membrane]

960. phosphatidylcholine (1-18:0, 2-18:3) transport, ER membrane-mitochondrial membrane
   phosphatidylcholine (1-18:0, 2-18:3) [endoplasmic reticulum membrane] -> phosphatidylcholine (1-18:0, 2-18:3) [mitochondrial membrane]

961. phosphatidylcholine (1-18:0, 2-18:3) transport, ER membrane-mitochondrial membrane (reversible)
   phosphatidylcholine (1-18:0, 2-18:3) [mitochondrial membrane] -> phosphatidylcholine (1-18:0, 2-18:3) [endoplasmic reticulum membrane]

962. phosphatidylcholine (1-18:0, 2-18:3) [endoplasmic reticulum membrane] SLIME rxn
   phosphatidylcholine (1-18:0, 2-18:3) [endoplasmic reticulum membrane] -> 0.27843 C18:3 chain [cytoplasm] + 0.7681 phosphatidylcholine backbone [cytoplasm] + 0.28448 C18:0 chain [cytoplasm]

963. PI synthase (1-18:0, 2-18:3), endoplasmic reticulum membrane
   CDP-diacylglycerol (1-18:0, 2-18:3) [endoplasmic reticulum membrane] + 0.55369 prot_M7X4H7 [cytoplasm] + myo-inositol [endoplasmic reticulum membrane] -> 1-phosphatidyl-1D-myo-inositol (1-18:0, 2-18:3) [endoplasmic reticulum membrane] + H+ [endoplasmic reticulum membrane] + CMP [endoplasmic reticulum membrane]
   Genes: RHTO_02741

964. 1-phosphatidyl-1D-myo-inositol (1-18:0, 2-18:3) transport, ER membrane-cytoplasm
   1-phosphatidyl-1D-myo-inositol (1-18:0, 2-18:3) [endoplasmic reticulum membrane] -> 1-phosphatidyl-1D-myo-inositol (1-18:0, 2-18:3) [cytoplasm]

965. 1-phosphatidyl-1D-myo-inositol (1-18:0, 2-18:3) transport, ER membrane-cytoplasm (reversible)
   1-phosphatidyl-1D-myo-inositol (1-18:0, 2-18:3) [cytoplasm] -> 1-phosphatidyl-1D-myo-inositol (1-18:0, 2-18:3) [endoplasmic reticulum membrane]

966. 1-phosphatidyl-1D-myo-inositol (1-18:0, 2-18:3) transport, ER membrane-cell envelope
   1-phosphatidyl-1D-myo-inositol (1-18:0, 2-18:3) [endoplasmic reticulum membrane] -> 1-phosphatidyl-1D-myo-inositol (1-18:0, 2-18:3) [cell envelope]

967. phosphatidylinositol 4-kinase (1-18:0, 2-18:3), cell envelope
   1-phosphatidyl-1D-myo-inositol (1-18:0, 2-18:3) [cell envelope] + 9.8197 prot_M7XAF7 [cytoplasm] + ATP [cell envelope] -> 1-phosphatidyl-1D-myo-inositol 4-phosphate (1-18:0, 2-18:3) [cell envelope] + H+ [cell envelope] + ADP [cell envelope]
   Genes: RHTO_02338

968. PI 4-P 5-kinase (1-18:0, 2-18:3), cell envelope
   1-phosphatidyl-1D-myo-inositol 4-phosphate (1-18:0, 2-18:3) [cell envelope] + 1.61914 prot_M7WPA3 [cytoplasm] + ATP [cell envelope] -> 1-phosphatidyl-1D-myo-inositol 4,5-bisphosphate (1-18:0, 2-18:3) [cell envelope] + H+ [cell envelope] + ADP [cell envelope]
   Genes: RHTO_00646

969. PI 4,5-P2 phosphatase (1-18:0, 2-18:3), cell envelope
   1-phosphatidyl-1D-myo-inositol 4,5-bisphosphate (1-18:0, 2-18:3) [cell envelope] + 3.1697 prot_M7X4J7 [cytoplasm] + H2O [cell envelope] -> 1-phosphatidyl-1D-myo-inositol 4-phosphate (1-18:0, 2-18:3) [cell envelope] + phosphate [cell envelope]
   Genes: RHTO_02964

970. PI 4-P phosphatase (1-18:0, 2-18:3), cell envelope
   1-phosphatidyl-1D-myo-inositol 4-phosphate (1-18:0, 2-18:3) [cell envelope] + 3.1697 prot_M7X4J7 [cytoplasm] + H2O [cell envelope] -> 1-phosphatidyl-1D-myo-inositol (1-18:0, 2-18:3) [cell envelope] + phosphate [cell envelope]
   Genes: RHTO_02964

971. phosphatidylinositol 4-kinase (1-18:0, 2-18:3), cell envelope
   1-phosphatidyl-1D-myo-inositol (1-18:0, 2-18:3) [cell envelope] + 21.1475 prot_M7XXQ5 [cytoplasm] + ATP [cell envelope] -> 1-phosphatidyl-1D-myo-inositol 4-phosphate (1-18:0, 2-18:3) [cell envelope] + H+ [cell envelope] + ADP [cell envelope]
   Genes: RHTO_02780

972. 1-phosphatidyl-1D-myo-inositol 4-phosphate (1-18:0, 2-18:3) transport, cell envelope-cytoplasm
   1-phosphatidyl-1D-myo-inositol 4-phosphate (1-18:0, 2-18:3) [cell envelope] -> 1-phosphatidyl-1D-myo-inositol 4-phosphate (1-18:0, 2-18:3) [cytoplasm]

973. 1-phosphatidyl-1D-myo-inositol 4-phosphate (1-18:0, 2-18:3) transport, cell envelope-cytoplasm (reversible)
   1-phosphatidyl-1D-myo-inositol 4-phosphate (1-18:0, 2-18:3) [cytoplasm] -> 1-phosphatidyl-1D-myo-inositol 4-phosphate (1-18:0, 2-18:3) [cell envelope]

974. 1-phosphatidyl-1D-myo-inositol 4-phosphate (1-18:0, 2-18:3) transport, cell envelope-endoplasmic reticulum membrane
   1-phosphatidyl-1D-myo-inositol 4-phosphate (1-18:0, 2-18:3) [cell envelope] -> 1-phosphatidyl-1D-myo-inositol 4-phosphate (1-18:0, 2-18:3) [endoplasmic reticulum membrane]

975. PI 4-P phosphatase (1-18:0, 2-18:3), endoplasmic reticulum membrane
   1-phosphatidyl-1D-myo-inositol 4-phosphate (1-18:0, 2-18:3) [endoplasmic reticulum membrane] + 3.1697 prot_M7X4J7 [cytoplasm] + H2O [endoplasmic reticulum membrane] -> 1-phosphatidyl-1D-myo-inositol (1-18:0, 2-18:3) [endoplasmic reticulum membrane] + phosphate [endoplasmic reticulum membrane]
   Genes: RHTO_02964

976. 1-phosphatidyl-1D-myo-inositol (1-18:0, 2-18:3) transport, ER membrane-Golgi membrane
   1-phosphatidyl-1D-myo-inositol (1-18:0, 2-18:3) [endoplasmic reticulum membrane] -> 1-phosphatidyl-1D-myo-inositol (1-18:0, 2-18:3) [Golgi membrane]

977. IPC synthase (PI (1-18:0, 2-18:3) ceramide-1 (C24))
   1-phosphatidyl-1D-myo-inositol (1-18:0, 2-18:3) [Golgi membrane] + 0.706979 prot_M7X1L0 [cytoplasm] + 0.574519 prot_M7XM72 [cytoplasm] + ceramide-1 (C24) [Golgi] -> diglyceride (1-18:0, 2-18:3) [Golgi membrane] + inositol-P-ceramide A (C24) [Golgi]
   Genes: RHTO_02119 and RHTO_06200

978. IPC synthase (PI (1-18:0, 2-18:3) ceramide-1 (C26))
   1-phosphatidyl-1D-myo-inositol (1-18:0, 2-18:3) [Golgi membrane] + 2.84334 prot_M7X1L0 [cytoplasm] + 2.31061 prot_M7XM72 [cytoplasm] + ceramide-1 (C26) [Golgi] -> diglyceride (1-18:0, 2-18:3) [Golgi membrane] + inositol-P-ceramide A (C26) [Golgi]
   Genes: RHTO_02119 and RHTO_06200

979. phosphatidylinositol 4-kinase (1-18:0, 2-18:3), Golgi membrane
   1-phosphatidyl-1D-myo-inositol (1-18:0, 2-18:3) [Golgi membrane] + 2.20608 prot_M7WW46 [cytoplasm] + 21.1475 prot_M7XXQ5 [cytoplasm] + ATP [Golgi membrane] -> 1-phosphatidyl-1D-myo-inositol 4-phosphate (1-18:0, 2-18:3) [Golgi membrane] + H+ [Golgi membrane] + ADP [Golgi membrane]
   Genes: RHTO_04987 and RHTO_02780

980. PI 4-P phosphatase (1-18:0, 2-18:3), Golgi membrane
   1-phosphatidyl-1D-myo-inositol 4-phosphate (1-18:0, 2-18:3) [Golgi membrane] + 1.55988 prot_M7X5J7 [cytoplasm] + H2O [Golgi membrane] -> 1-phosphatidyl-1D-myo-inositol (1-18:0, 2-18:3) [Golgi membrane] + phosphate [Golgi membrane]
   Genes: RHTO_03093

981. phosphatidylinositol 4-kinase (1-18:0, 2-18:3), Golgi membrane
   1-phosphatidyl-1D-myo-inositol (1-18:0, 2-18:3) [Golgi membrane] + 13.5591 prot_M7WHH3 [cytoplasm] + ATP [Golgi membrane] -> 1-phosphatidyl-1D-myo-inositol 4-phosphate (1-18:0, 2-18:3) [Golgi membrane] + H+ [Golgi membrane] + ADP [Golgi membrane]
   Genes: RHTO_03971

982. PI 4-P phosphatase (1-18:0, 2-18:3), Golgi membrane
   1-phosphatidyl-1D-myo-inositol 4-phosphate (1-18:0, 2-18:3) [Golgi membrane] + 1.06128 prot_M7X3K9 [cytoplasm] + H2O [Golgi membrane] -> 1-phosphatidyl-1D-myo-inositol (1-18:0, 2-18:3) [Golgi membrane] + phosphate [Golgi membrane]
   Genes: RHTO_06596

983. 1-phosphatidyl-1D-myo-inositol (1-18:0, 2-18:3) transport, ER membrane-Golgi membrane (reversible)
   1-phosphatidyl-1D-myo-inositol (1-18:0, 2-18:3) [Golgi membrane] -> 1-phosphatidyl-1D-myo-inositol (1-18:0, 2-18:3) [endoplasmic reticulum membrane]

984. 1-phosphatidyl-1D-myo-inositol (1-18:0, 2-18:3) transport, ER membrane-nucleus
   1-phosphatidyl-1D-myo-inositol (1-18:0, 2-18:3) [endoplasmic reticulum membrane] -> 1-phosphatidyl-1D-myo-inositol (1-18:0, 2-18:3) [nucleus]

985. phosphatidylinositol 4-kinase (1-18:0, 2-18:3), nucleus
   1-phosphatidyl-1D-myo-inositol (1-18:0, 2-18:3) [nucleus] + 21.1475 prot_M7XXQ5 [cytoplasm] + ATP [nucleus] -> 1-phosphatidyl-1D-myo-inositol 4-phosphate (1-18:0, 2-18:3) [nucleus] + ADP [nucleus] + H+ [nucleus]
   Genes: RHTO_02780

986. PI 4-P 5-kinase (1-18:0, 2-18:3), nucleus
   1-phosphatidyl-1D-myo-inositol 4-phosphate (1-18:0, 2-18:3) [nucleus] + 1.61914 prot_M7WPA3 [cytoplasm] + ATP [nucleus] -> 1-phosphatidyl-1D-myo-inositol 4,5-bisphosphate (1-18:0, 2-18:3) [nucleus] + ADP [nucleus] + H+ [nucleus]
   Genes: RHTO_00646

987. PI 4,5-P2 phospholipase C (1-18:0, 2-18:3), nucleus
   1-phosphatidyl-1D-myo-inositol 4,5-bisphosphate (1-18:0, 2-18:3) [nucleus] + 0.033748 prot_M7XIS4 [cytoplasm] + H2O [nucleus] -> diglyceride (1-18:0, 2-18:3) [nucleus] + 1D-myo-inositol 1,4,5-trisphosphate [nucleus] + H+ [nucleus]
   Genes: RHTO_03876

988. 1-phosphatidyl-1D-myo-inositol 4,5-bisphosphate (1-18:0, 2-18:3) transport, cytoplasm-nucleus (reversible)
   1-phosphatidyl-1D-myo-inositol 4,5-bisphosphate (1-18:0, 2-18:3) [nucleus] -> 1-phosphatidyl-1D-myo-inositol 4,5-bisphosphate (1-18:0, 2-18:3) [cytoplasm]

989. 1-phosphatidyl-1D-myo-inositol 4,5-bisphosphate (1-18:0, 2-18:3) transport, cytoplasm-cell envelope
   1-phosphatidyl-1D-myo-inositol 4,5-bisphosphate (1-18:0, 2-18:3) [cytoplasm] -> 1-phosphatidyl-1D-myo-inositol 4,5-bisphosphate (1-18:0, 2-18:3) [cell envelope]

990. 1-phosphatidyl-1D-myo-inositol 4,5-bisphosphate (1-18:0, 2-18:3) transport, cytoplasm-cell envelope (reversible)
   1-phosphatidyl-1D-myo-inositol 4,5-bisphosphate (1-18:0, 2-18:3) [cell envelope] -> 1-phosphatidyl-1D-myo-inositol 4,5-bisphosphate (1-18:0, 2-18:3) [cytoplasm]

991. 1-phosphatidyl-1D-myo-inositol 4,5-bisphosphate (1-18:0, 2-18:3) transport, cytoplasm-endoplasmic reticulum membrane
   1-phosphatidyl-1D-myo-inositol 4,5-bisphosphate (1-18:0, 2-18:3) [cytoplasm] -> 1-phosphatidyl-1D-myo-inositol 4,5-bisphosphate (1-18:0, 2-18:3) [endoplasmic reticulum membrane]

992. 1-phosphatidyl-1D-myo-inositol 4,5-bisphosphate (1-18:0, 2-18:3) transport, cytoplasm-endoplasmic reticulum membrane (reversible)
   1-phosphatidyl-1D-myo-inositol 4,5-bisphosphate (1-18:0, 2-18:3) [endoplasmic reticulum membrane] -> 1-phosphatidyl-1D-myo-inositol 4,5-bisphosphate (1-18:0, 2-18:3) [cytoplasm]

993. 1-phosphatidyl-1D-myo-inositol 4,5-bisphosphate (1-18:0, 2-18:3) transport, cytoplasm-nucleus
   1-phosphatidyl-1D-myo-inositol 4,5-bisphosphate (1-18:0, 2-18:3) [cytoplasm] -> 1-phosphatidyl-1D-myo-inositol 4,5-bisphosphate (1-18:0, 2-18:3) [nucleus]

994. phosphatidylinositol 4-kinase (1-18:0, 2-18:3), nucleus
   1-phosphatidyl-1D-myo-inositol (1-18:0, 2-18:3) [nucleus] + 13.5591 prot_M7WHH3 [cytoplasm] + ATP [nucleus] -> 1-phosphatidyl-1D-myo-inositol 4-phosphate (1-18:0, 2-18:3) [nucleus] + ADP [nucleus] + H+ [nucleus]
   Genes: RHTO_03971

995. 1-phosphatidyl-1D-myo-inositol (1-18:0, 2-18:3) transport, ER membrane-nucleus (reversible)
   1-phosphatidyl-1D-myo-inositol (1-18:0, 2-18:3) [nucleus] -> 1-phosphatidyl-1D-myo-inositol (1-18:0, 2-18:3) [endoplasmic reticulum membrane]

996. 1-phosphatidyl-1D-myo-inositol (1-18:0, 2-18:3) transport, ER membrane-vacuolar membrane
   1-phosphatidyl-1D-myo-inositol (1-18:0, 2-18:3) [endoplasmic reticulum membrane] -> 1-phosphatidyl-1D-myo-inositol (1-18:0, 2-18:3) [vacuolar membrane]

997. phosphatidylinositol 3-kinase (1-18:0, 2-18:3), vacuolar membrane
   1-phosphatidyl-1D-myo-inositol (1-18:0, 2-18:3) [vacuolar membrane] + 176821 prot_M7WT20 [cytoplasm] + 321444 prot_M7Y005 [cytoplasm] + ATP [vacuolar membrane] -> 1-phosphatidyl-1D-myo-inositol 3-phosphate (1-18:0, 2-18:3) [vacuolar membrane] + H+ [vacuolar membrane] + ADP [vacuolar membrane]
   Genes: RHTO_00351 and RHTO_02082

998. PI 3-P 5-kinase (1-18:0, 2-18:3), vacuolar membrane
   1-phosphatidyl-1D-myo-inositol 3-phosphate (1-18:0, 2-18:3) [vacuolar membrane] + 0.000952281 prot_M7WIF9 [cytoplasm] + ATP [vacuolar membrane] -> 1-phosphatidyl-1D-myo-inositol 3,5-bisphosphate (1-18:0, 2-18:3) [vacuolar membrane] + H+ [vacuolar membrane] + ADP [vacuolar membrane]
   Genes: RHTO_03528

999. PI 3,5-P2 phosphatase (1-18:0, 2-18:3), vacuolar membrane
   1-phosphatidyl-1D-myo-inositol 3,5-bisphosphate (1-18:0, 2-18:3) [vacuolar membrane] + 3.1697 prot_M7X4J7 [cytoplasm] + H2O [vacuolar membrane] -> 1-phosphatidyl-1D-myo-inositol 3-phosphate (1-18:0, 2-18:3) [vacuolar membrane] + phosphate [vacuolar membrane]
   Genes: RHTO_02964